Nucleotide metabolism - Enterobacter sp. HK169
KEGG pathway enhk01232
Organism: Enterobacter sp. HK169 (Prokaryotes > Bacteria > Enterobacteria > Enterobacter)
The steps and any description are KEGG's general ones. This genome's genes are matched to them by orthology.
Only part of this genome's gene assignments is listed here.
Class: Pathway map

[Pyrimidine ribonucleotide biosynthesis, UMP => UDP/UTP,CDP/CTP (module M00052, complete in this genome)]
Step 1: UMP <=> UDP. ATP + UMP <=> ADP + UDP (R00158, EC 2.7.4.22). Catalysed by uridylate kinase: pyrH (EnteroDNA1_03564).
Step 2: UDP <=> UTP. ATP + UDP <=> ADP + UTP (R00156, EC 2.7.4.6). Catalysed by nucleoside-diphosphate kinase: ndk (EnteroDNA1_01649).
Step 3: UTP => CTP. ATP + UTP + Ammonia <=> ADP + Orthophosphate + CTP (R00571, EC 6.3.4.2). Catalysed by CTP synthase: pyrG_2 (EnteroDNA1_01918). Alternatively: ATP + UTP + L-Glutamine + H2O <=> ADP + Orthophosphate + CTP + L-Glutamate (R00573, EC 6.3.4.2). Catalysed by CTP synthase: pyrG_2.
Step 4: CTP <=> CDP. ATP + CDP <=> ADP + CTP (R00570, EC 2.7.4.6). Catalysed by nucleoside-diphosphate kinase: ndk.

[Pyrimidine deoxyribonucleotide biosynthesis, UDP => dTTP (module M00938, complete in this genome)]
Step 1: UDP <=> dUDP. Reaction R02018.
Step 2: dUDP <=> dUTP. ATP + dUDP <=> ADP + dUTP (R02331, EC 2.7.4.6). Catalysed by nucleoside-diphosphate kinase: ndk.
Step 3: dUTP => dUMP. dUTP + H2O <=> dUMP + Diphosphate (R02100, EC 3.6.1.23). Catalysed by dUTP diphosphatase: dut (EnteroDNA1_02879).
Step 4: dUMP => dTMP. Reaction R02101 or R06613.
Step 5: dTMP => dTDP. ATP + dTMP <=> ADP + dTDP (R02094, EC 2.7.4.9). Catalysed by dTMP kinase: tmk (EnteroDNA1_00134).
Step 6: dTDP <=> dTTP. ATP + dTDP <=> ADP + dTTP (R02093, EC 2.7.4.6). Catalysed by nucleoside-diphosphate kinase: ndk.

[Adenine ribonucleotide biosynthesis, IMP => ADP,ATP (module M00049, complete in this genome)]
Step 1: IMP => N6-(1,2-Dicarboxyethyl)-AMP. GTP + IMP + L-Aspartate <=> GDP + Orthophosphate + N6-(1,2-Dicarboxyethyl)-AMP (R01135, EC 6.3.4.4). Catalysed by adenylosuccinate synthase: purA (EnteroDNA1_03184).
Step 2: N6-(1,2-Dicarboxyethyl)-AMP => AMP. N6-(1,2-Dicarboxyethyl)-AMP <=> Fumarate + AMP (R01083, EC 4.3.2.2). Catalysed by adenylosuccinate lyase: purB (EnteroDNA1_00168).
Step 3: AMP <=> ADP. Reaction R00127 or R00333.
Step 4: ADP <=> ATP. ATP + NDP <=> ADP + Nucleoside triphosphate (R00331, EC 2.7.4.6). Catalysed by nucleoside-diphosphate kinase: ndk.

[Deoxyribonucleotide biosynthesis, ADP/GDP/CDP/UDP => dATP/dGTP/dCTP/dUTP (module M00053, partly present)]
Step 1: ADP => dADP. Reaction R02017.
Step 2: dADP <=> dATP. ATP + dADP <=> ADP + dATP (R01137, EC 2.7.4.6). Catalysed by nucleoside-diphosphate kinase: ndk.
Step 3: New starting compound: GDP => dGDP. Reaction R02019.
Step 4: dGDP <=> dGTP. ATP + dGDP <=> ADP + dGTP (R01857, EC 2.7.4.6). Catalysed by nucleoside-diphosphate kinase: ndk.
Step 5: New starting compound: CDP => dCDP. Reaction R02024.
Step 6: dCDP <=> dCTP. ATP + dCDP <=> ADP + dCTP (R02326, EC 2.7.4.6). Catalysed by nucleoside-diphosphate kinase: ndk.
Step 7: New starting compound: UDP <=> dUDP. Reaction R02018.
Step 8: dUDP <=> dUTP. Reaction R02331 (ndk), as in step 2 of module M00938.

[Guanine ribonucleotide biosynthesis, IMP => GDP,GTP (module M00050, partly present)]
Step 1: IMP => Xanthosine 5'-phosphate. Reaction R01130.
Step 2: Xanthosine 5'-phosphate => GMP. ATP + Xanthosine 5'-phosphate + Ammonia <=> AMP + Diphosphate + GMP (R01230, EC 6.3.5.2). Catalysed by GMP synthase (glutamine-hydrolysing): guaA (EnteroDNA1_01635). Alternatively: ATP + Xanthosine 5'-phosphate + L-Glutamine + H2O <=> AMP + Diphosphate + GMP + L-Glutamate (R01231, EC 6.3.5.2). Catalysed by GMP synthase (glutamine-hydrolysing): guaA.
Step 3: GMP <=> GDP. Reaction R00332.
Step 4: GDP <=> GTP. ATP + GDP <=> ADP + GTP (R00330, EC 2.7.4.6). Catalysed by nucleoside-diphosphate kinase: ndk.

[Guanine ribonucleotide degradation, GMP => Urate (module M00959, partly present)]
Step 1: GMP => Guanosine. GMP + H2O <=> Guanosine + Orthophosphate (R01227, EC 3.1.3.5, 3.1.3.-). Catalysed by 5'-nucleotidase: nagD (EnteroDNA1_03981); 5'/3'-nucleotidase: surE (EnteroDNA1_01897); 5'-nucleotidase / UDP-sugar diphosphatase: yfkN_1 (EnteroDNA1_03791); GMP/IMP 5'-nucleotidase: yrfG (EnteroDNA1_02446).
Step 2: Guanosine <=> Guanine. Guanosine + Orthophosphate <=> Guanine + alpha-D-Ribose 1-phosphate (R02147, EC 2.4.2.1). Catalysed by purine-nucleoside phosphorylase: deoD (EnteroDNA1_03405).
Step 3: Guanine => Xanthine. Guanine + H2O <=> Xanthine + Ammonia (R01676, EC 3.5.4.3). Catalysed by guanine deaminase: guaD (EnteroDNA1_00022).
Step 4: Xanthine => Urate. Reaction R02103 or R02107.

[Further reactions]
* IMP => Inosine. IMP + H2O <=> Inosine + Orthophosphate (R01126, EC 3.1.3.5, 3.1.3.-). Catalysed by 5'-nucleotidase: nagD; 5'/3'-nucleotidase: surE; 5'-nucleotidase / UDP-sugar diphosphatase: yfkN_1; GMP/IMP 5'-nucleotidase: yrfG.
* AMP => Adenosine. AMP + H2O <=> Adenosine + Orthophosphate (R00183, EC 3.1.3.5). Catalysed by 5'-nucleotidase: nagD; 5'/3'-nucleotidase: surE; 5'-nucleotidase / UDP-sugar diphosphatase: yfkN_1.
* Inosine <=> Hypoxanthine. Inosine + Orthophosphate <=> Hypoxanthine + alpha-D-Ribose 1-phosphate (R01863, EC 2.4.2.1). Catalysed by purine-nucleoside phosphorylase: deoD.
* AMP => Adenine. AMP + H2O <=> Adenine + D-Ribose 5-phosphate (R00182, EC 3.2.2.4). Catalysed by AMP nucleosidase: amn (EnteroDNA1_01258); pyrimidine/purine-5'-nucleotide nucleosidase: ygdH (EnteroDNA1_01932).
* Adenine <=> AMP. AMP + Diphosphate <=> Adenine + 5-Phospho-alpha-D-ribose 1-diphosphate (R00190, EC 2.4.2.7). Catalysed by adenine phosphoribosyltransferase: apt (EnteroDNA1_03781).
* Hypoxanthine => IMP. IMP + Diphosphate <=> Hypoxanthine + 5-Phospho-alpha-D-ribose 1-diphosphate (R01132, EC 2.4.2.8). Catalysed by hypoxanthine phosphoribosyltransferase: hpt (EnteroDNA1_03528).
* GMP => IMP. IMP + Ammonia + NADP+ <=> GMP + NADPH + H+ (R01134, EC 1.7.1.7). Catalysed by GMP reductase: guaC (EnteroDNA1_03505).
* dGMP => Deoxyguanosine. dGMP + H2O <=> Deoxyguanosine + Orthophosphate (R01968, EC 3.1.3.5, 3.1.3.89). Catalysed by 5'-nucleotidase: nagD; 5'/3'-nucleotidase: surE; 5'-deoxynucleotidase: yfbR (EnteroDNA1_01472); 5'-nucleotidase / UDP-sugar diphosphatase: yfkN_1.
* Deoxyguanosine <=> Guanine. Deoxyguanosine + Orthophosphate <=> Guanine + 2-Deoxy-D-ribose 1-phosphate (R01969, EC 2.4.2.1). Catalysed by purine-nucleoside phosphorylase: deoD.
* Guanine => GMP. GMP + Diphosphate <=> Guanine + 5-Phospho-alpha-D-ribose 1-diphosphate (R01229, EC 2.4.2.22, 2.4.2.8). Catalysed by hypoxanthine phosphoribosyltransferase: hpt; xanthine phosphoribosyltransferase: gpt (EnteroDNA1_03633).
* CMP => Cytosine. CMP + H2O <=> Cytosine + D-Ribose 5-phosphate (R00510, EC 3.2.2.10). Catalysed by pyrimidine/purine-5'-nucleotide nucleosidase: ygdH.
* Uracil => UMP. UMP + Diphosphate <=> Uracil + 5-Phospho-alpha-D-ribose 1-diphosphate (R00966, EC 2.4.2.9). Catalysed by uracil phosphoribosyltransferase: upp (EnteroDNA1_01608).
* UMP => Uridine. UMP + H2O <=> Uridine + Orthophosphate (R00963, EC 3.1.3.5, 3.1.3.-). Catalysed by 5'-nucleotidase: nagD; 5'/3'-nucleotidase: surE; pyrimidine 5'-nucleotidase: yjjG (EnteroDNA1_03394); 5'-nucleotidase / UDP-sugar diphosphatase: yfkN_1.
* Uridine => UMP. ATP + Uridine <=> ADP + UMP (R00964, EC 2.7.1.48). Catalysed by uridine kinase: udk (EnteroDNA1_01320).
* UMP => Uracil. UMP + H2O <=> Uracil + D-Ribose 5-phosphate (R12955, EC 3.2.2.10). Catalysed by pyrimidine/purine-5'-nucleotide nucleosidase: ygdH.
* Uridine => UMP. GTP + Uridine <=> GDP + UMP (R00968, EC 2.7.1.48). Catalysed by uridine kinase: udk.
* Uridine => Uracil. Uridine + H2O <=> Uracil + D-Ribose (R01080, EC 3.2.2.3, 3.2.2.8). Catalysed by pyrimidine-specific ribonucleoside hydrolase: rihA (EnteroDNA1_03962).
* Uridine <=> Uracil. Uridine + Orthophosphate <=> Uracil + alpha-D-Ribose 1-phosphate (R01876, EC 2.4.2.3). Catalysed by uridine phosphorylase: udp (EnteroDNA1_02575).
* CMP => Cytidine. CMP + H2O <=> Cytidine + Orthophosphate (R00511, EC 3.1.3.5, 3.1.3.-). Catalysed by 5'-nucleotidase: nagD; 5'/3'-nucleotidase: surE; pyrimidine 5'-nucleotidase: yjjG; 5'-nucleotidase / UDP-sugar diphosphatase: yfkN_1.
* Cytidine => CMP. ATP + Cytidine <=> ADP + CMP (R00513, EC 2.7.1.48). Catalysed by uridine kinase: udk.
* CMP <=> CDP. ATP + CMP <=> ADP + CDP (R00512, EC 2.7.4.25). Catalysed by CMP/dCMP kinase: cmk_2 (EnteroDNA1_04207).
* Cytidine => CMP. GTP + Cytidine <=> GDP + CMP (R00517, EC 2.7.1.48). Catalysed by uridine kinase: udk.
* Cytidine => Uridine. Cytidine + H2O <=> Uridine + Ammonia (R01878, EC 3.5.4.5). Catalysed by cytidine deaminase: cdd (EnteroDNA1_01380).
* Cytidine => Cytosine. Cytidine + H2O <=> Cytosine + D-Ribose (R02137, EC 3.2.2.8). Catalysed by pyrimidine-specific ribonucleoside hydrolase: rihA.
* dCTP => dCMP. dCTP + H2O <=> dCMP + Diphosphate (R01668, EC 3.6.1.65). Catalysed by (d)CTP diphosphatase: nudG (EnteroDNA1_00205).
* dUMP => dUDP. ATP + dUMP <=> ADP + dUDP (R02098, EC 2.7.4.9). Catalysed by dTMP kinase: tmk.
* dUMP => Deoxyuridine. dUMP + H2O <=> Deoxyuridine + Orthophosphate (R02102, EC 3.1.3.5, 3.1.3.89, 3.1.3.-). Catalysed by 5'-nucleotidase: nagD; 5'/3'-nucleotidase: surE; 5'-deoxynucleotidase: yfbR; pyrimidine 5'-nucleotidase: yjjG; 5'-nucleotidase / UDP-sugar diphosphatase: yfkN_1.
* Deoxyuridine => dUMP. ATP + Deoxyuridine <=> ADP + dUMP (R02099, EC 2.7.1.21). Catalysed by thymidine kinase: tdk (EnteroDNA1_00935).
* dCMP => Deoxycytidine. dCMP + H2O <=> Deoxycytidine + Orthophosphate (R01664, EC 3.1.3.5, 3.1.3.89, 3.1.3.-). Catalysed by 5'-nucleotidase: nagD; 5'/3'-nucleotidase: surE; 5'-deoxynucleotidase: yfbR; pyrimidine 5'-nucleotidase: yjjG; 5'-nucleotidase / UDP-sugar diphosphatase: yfkN_1.
* dCMP <=> dCDP. ATP + dCMP <=> ADP + dCDP (R01665, EC 2.7.4.25). Catalysed by CMP/dCMP kinase: cmk_2.
* Deoxycytidine => Deoxyuridine. Deoxycytidine + H2O <=> Deoxyuridine + Ammonia (R02485, EC 3.5.4.5). Catalysed by cytidine deaminase: cdd.
* dCTP => dUTP. dCTP + H2O <=> dUTP + Ammonia (R02325, EC 3.5.4.13). Catalysed by dCTP deaminase: dcd (EnteroDNA1_01319).
* dTMP => Thymidine. dTMP + H2O <=> Thymidine + Orthophosphate (R01569, EC 3.1.3.5, 3.1.3.89, 3.1.3.-). Catalysed by 5'-nucleotidase: nagD; 5'/3'-nucleotidase: surE; 5'-deoxynucleotidase: yfbR; pyrimidine 5'-nucleotidase: yjjG; 5'-nucleotidase / UDP-sugar diphosphatase: yfkN_1.
* Thymidine => dTMP. ATP + Thymidine <=> ADP + dTMP (R01567, EC 2.7.1.21). Catalysed by thymidine kinase: tdk.
* dTMP => Thymine. dTMP + H2O <=> Thymine + 2-Deoxy-D-ribose 1-phosphate (R12956, EC 3.2.2.10). Catalysed by pyrimidine/purine-5'-nucleotide nucleosidase: ygdH.
* Thymidine <=> Thymine. Thymidine + Orthophosphate <=> Thymine + 2-Deoxy-D-ribose 1-phosphate (R01570, EC 2.4.2.4). Catalysed by thymidine phosphorylase: deoA (EnteroDNA1_03403).
* dTTP => dTMP. dTTP + H2O <=> dTMP + Diphosphate (R11323, EC 3.6.1.9, 3.6.1.-). Catalysed by nucleoside triphosphate diphosphatase: mazG (EnteroDNA1_01919); nucleoside triphosphate pyrophosphatase: yhdE (EnteroDNA1_02323).
* Inosine <=> IMP. ATP + Inosine <=> ADP + IMP (R01131, EC 2.7.1.73). Catalysed by inosine kinase: gsk (EnteroDNA1_03788).
* Adenosine <=> Adenine. Adenosine + Orthophosphate <=> Adenine + alpha-D-Ribose 1-phosphate (R01561, EC 2.4.2.1). Catalysed by purine-nucleoside phosphorylase: deoD.
* Xanthine => Xanthosine 5'-phosphate. Xanthosine 5'-phosphate + Diphosphate <=> Xanthine + 5-Phospho-alpha-D-ribose 1-diphosphate (R02142, EC 2.4.2.22, 2.4.2.8). Catalysed by hypoxanthine phosphoribosyltransferase: hpt; xanthine phosphoribosyltransferase: gpt.
* Xanthosine 5'-phosphate => Xanthosine. Xanthosine 5'-phosphate + H2O <=> Xanthosine + Orthophosphate (R02719, EC 3.1.3.5). Catalysed by 5'-nucleotidase: nagD; 5'/3'-nucleotidase: surE; 5'-nucleotidase / UDP-sugar diphosphatase: yfkN_1.
* Xanthosine <=> Xanthine. Xanthosine + Orthophosphate <=> Xanthine + alpha-D-Ribose 1-phosphate (R02297, EC 2.4.2.1). Catalysed by purine-nucleoside phosphorylase: deoD.
* ATP => AMP. ATP + H2O <=> AMP + Diphosphate (R00087, EC 3.6.1.9). Catalysed by nucleoside triphosphate diphosphatase: mazG.
* ATP => dATP. ATP + Formate <=> dATP + CO2 + H2O (R11634, EC 1.1.98.6). Catalysed by ribonucleoside-triphosphate reductase (formate): nrdD (EnteroDNA1_03247).
* GTP => GMP. GTP + H2O <=> GMP + Diphosphate (R00426, EC 3.6.1.9). Catalysed by nucleoside triphosphate diphosphatase: mazG.
* GTP => dGTP. GTP + Formate <=> dGTP + CO2 + H2O (R11633, EC 1.1.98.6). Catalysed by ribonucleoside-triphosphate reductase (formate): nrdD.
* UTP => UMP. UTP + H2O <=> UMP + Diphosphate (R00662, EC 3.6.1.9, 3.6.1.-). Catalysed by nucleoside triphosphate diphosphatase: mazG; nucleoside triphosphate pyrophosphatase: yhdE.
* UTP => dUTP. UTP + Formate <=> dUTP + CO2 + H2O (R11635, EC 1.1.98.6). Catalysed by ribonucleoside-triphosphate reductase (formate): nrdD.
* CTP => CMP. CTP + H2O <=> CMP + Diphosphate (R00515, EC 3.6.1.65, 3.6.1.9, 3.6.1.-). Catalysed by nucleoside triphosphate diphosphatase: mazG; nucleoside triphosphate pyrophosphatase: yhdE; (d)CTP diphosphatase: nudG.
* CTP => dCTP. CTP + Formate <=> dCTP + CO2 + H2O (R11636, EC 1.1.98.6). Catalysed by ribonucleoside-triphosphate reductase (formate): nrdD.
* Guanosine <=> GMP. ATP + Guanosine <=> ADP + GMP (R01228, EC 2.7.1.73). Catalysed by inosine kinase: gsk.
* XTP => Xanthosine 5'-phosphate. XTP + H2O <=> Xanthosine 5'-phosphate + Diphosphate (R02720, EC 3.6.1.66). Catalysed by XTP/dITP diphosphohydrolase: rdgB (EnteroDNA1_02044).
* dIDP <=> dITP. ATP + dIDP <=> ADP + dITP (R03530, EC 2.7.4.6). Catalysed by nucleoside-diphosphate kinase: ndk.
* dITP => 2'-Deoxyinosine 5'-phosphate. dITP + H2O <=> 2'-Deoxyinosine 5'-phosphate + Diphosphate (R03531, EC 3.6.1.66). Catalysed by XTP/dITP diphosphohydrolase: rdgB.
* 2'-Deoxyinosine 5'-phosphate => Deoxyinosine. 2'-Deoxyinosine 5'-phosphate + H2O <=> Deoxyinosine + Orthophosphate (R12958, EC 3.1.3.5, 3.1.3.89). Catalysed by 5'-nucleotidase: nagD; 5'/3'-nucleotidase: surE; 5'-deoxynucleotidase: yfbR; 5'-nucleotidase / UDP-sugar diphosphatase: yfkN_1.
* Deoxyinosine <=> Hypoxanthine. Deoxyinosine + Orthophosphate <=> Hypoxanthine + 2-Deoxy-D-ribose 1-phosphate (R02748, EC 2.4.2.1). Catalysed by purine-nucleoside phosphorylase: deoD.
* XTP => XDP. XTP + H2O <=> XDP + Orthophosphate (R12589, EC 3.6.1.73). Catalysed by inosine/xanthosine triphosphatase: yjjX (EnteroDNA1_03416).
* ITP => IDP. ITP + H2O <=> IDP + Orthophosphate (R00719, EC 3.6.1.73). Catalysed by inosine/xanthosine triphosphatase: yjjX.
* IDP <=> ITP. ATP + IDP <=> ADP + ITP (R00722, EC 2.7.4.6). Catalysed by nucleoside-diphosphate kinase: ndk.
* dAMP => Deoxyadenosine. dAMP + H2O <=> Deoxyadenosine + Orthophosphate (R02088, EC 3.1.3.5, 3.1.3.89). Catalysed by 5'-nucleotidase: nagD; 5'/3'-nucleotidase: surE; 5'-deoxynucleotidase: yfbR; 5'-nucleotidase / UDP-sugar diphosphatase: yfkN_1.
* Deoxyadenosine <=> Adenine. Deoxyadenosine + Orthophosphate <=> Adenine + 2-Deoxy-D-ribose 1-phosphate (R02557, EC 2.4.2.1). Catalysed by purine-nucleoside phosphorylase: deoD.

[Modules complete in this genome]
* Adenine ribonucleotide biosynthesis, IMP => ADP,ATP (M00049)
* Pyrimidine ribonucleotide biosynthesis, UMP => UDP/UTP,CDP/CTP (M00052)
* Pyrimidine deoxyribonucleotide biosynthesis, UDP => dTTP (M00938)
